# Microbial metabolism in diverse environments - Pauljensenia hongkongensis
KEGG pathway phon01120
Organism: Pauljensenia hongkongensis (Prokaryotes > Bacteria > Actinomycetota > Pauljensenia)
The steps and any description are KEGG's general ones. This genome's genes are matched to them by orthology.
Only part of this genome's gene assignments is listed here.
Class: Pathway map

[Dissimilatory nitrate reduction, nitrate => ammonia (module M00530, partly present)]
(1) Nitrate <=> Nitrite. Nitrite + Acceptor + H2O <=> Nitrate + Reduced acceptor (R00798, EC 1.7.99.-). Catalysed by nitrate reductase / nitrite oxidoreductase, alpha subunit: BH719_07670; nitrate reductase / nitrite oxidoreductase, beta subunit: BH719_07675; nitrate reductase gamma subunit: BH719_07685. Alternatively: Nitrate + Hydroquinone <=> Nitrite + Quinone + H2O (R09497, EC 1.7.5.1). Catalysed by nitrate reductase / nitrite oxidoreductase, alpha subunit: BH719_07670; nitrate reductase / nitrite oxidoreductase, beta subunit: BH719_07675; nitrate reductase gamma subunit: BH719_07685.
(2) Nitrite <=> Ammonia. Reaction R00787 or R05712.

[Further reactions]
  Succinate <=> Fumarate. Quinone + Succinate <=> Hydroquinone + Fumarate (R02164, EC 1.3.5.1). Catalysed by succinate dehydrogenase flavoprotein subunit: sdhA (BH719_04300).
  3-Phospho-D-glycerate <=> 3-Phospho-D-glyceroyl phosphate. ATP + 3-Phospho-D-glycerate <=> ADP + 3-Phospho-D-glyceroyl phosphate (R01512, EC 2.7.2.3). Catalysed by phosphoglycerate kinase: BH719_00230.
  D-Glyceraldehyde 3-phosphate + Glycerone phosphate <=> D-Fructose 1,6-bisphosphate. D-Fructose 1,6-bisphosphate <=> Glycerone phosphate + D-Glyceraldehyde 3-phosphate (R01068, EC 4.1.2.13). Catalysed by fructose-bisphosphate aldolase, class II: BH719_08450.
  D-Erythrose 4-phosphate + Glycerone phosphate <=> Sedoheptulose 1,7-bisphosphate. Sedoheptulose 1,7-bisphosphate <=> Glycerone phosphate + D-Erythrose 4-phosphate (R01829, EC 4.1.2.13). Catalysed by fructose-bisphosphate aldolase, class II: BH719_08450.
  D-Fructose 6-phosphate <=> alpha-D-Glucose 6-phosphate. alpha-D-Glucose 6-phosphate <=> D-Fructose 6-phosphate (R13199, EC 5.3.1.9). Catalysed by glucose-6-phosphate isomerase: BH719_04030.
  alpha-D-Glucose 6-phosphate <=> beta-D-Glucose 6-phosphate (R02739, EC 5.1.3.15, 5.3.1.9). Catalysed by glucose-6-phosphate 1-epimerase: BH719_03365; glucose-6-phosphate isomerase: BH719_04030.
  Acetate <=> Acetyl phosphate. ATP + Acetate <=> ADP + Acetyl phosphate (R00315, EC 2.7.2.1). Catalysed by acetate kinase: BH719_04050.
  Pyruvate <=> Acetyl-CoA. Pyruvate + CoA + NAD+ <=> Acetyl-CoA + CO2 + NADH + H+ (R00209, EC 1.2.1.104). Catalysed by dihydrolipoyl dehydrogenase: BH719_00755.
  2-Oxoglutarate <=> Succinyl-CoA. 2-Oxoglutarate + CoA + NAD+ <=> Succinyl-CoA + CO2 + NADH + H+ (R08549, EC 1.2.1.105). Catalysed by dihydrolipoyl dehydrogenase: BH719_00755.
  alpha-D-Glucose 6-phosphate <=> beta-D-Fructose 6-phosphate (R02740, EC 5.3.1.9). Catalysed by glucose-6-phosphate isomerase: BH719_04030.
  O-Succinyl-L-homoserine + Hydrogen sulfide <=> L-Homocysteine + Succinate (R01288, EC 2.5.1.48). Catalysed by cystathionine gamma-synthase: BH719_07860.
  D-Glucose 1-phosphate <=> UDP-glucose. UTP + D-Glucose 1-phosphate <=> Diphosphate + UDP-glucose (R00289, EC 2.7.7.9). Catalysed by UTP--glucose-1-phosphate uridylyltransferase: BH719_04685.
  D-Fructose 1-phosphate <=> Glycerone phosphate. D-Fructose 1-phosphate <=> Glycerone phosphate + D-Glyceraldehyde (R02568, EC 4.1.2.13). Catalysed by fructose-bisphosphate aldolase, class II: BH719_08450.
  beta-D-Glucose <=> beta-D-Glucose 6-phosphate. ATP + beta-D-Glucose <=> ADP + beta-D-Glucose 6-phosphate (R01600, EC 2.7.1.2). Catalysed by glucokinase: BH719_00355, BH719_08630.
  alpha-D-Glucose <=> alpha-D-Glucose 6-phosphate. ATP + alpha-D-Glucose <=> ADP + alpha-D-Glucose 6-phosphate (R01786, EC 2.7.1.2). Catalysed by glucokinase: BH719_00355, BH719_08630.
  D-Glucose 1-phosphate <=> alpha-D-Glucose 6-phosphate (R00959, EC 5.4.2.2). Catalysed by phosphoglucomutase: BH719_05745.
  O-Phospho-L-homoserine <=> L-Threonine. O-Phospho-L-homoserine + H2O <=> L-Threonine + Orthophosphate (R01466, EC 4.2.3.1). Catalysed by threonine synthase: BH719_07960.
  L-Homoserine <=> O-Succinyl-L-homoserine. Succinyl-CoA + L-Homoserine <=> CoA + O-Succinyl-L-homoserine (R01777, EC 2.3.1.46). Catalysed by homoserine O-acetyltransferase/O-succinyltransferase: BH719_08240.
  L-Rhamnose <=> L-Rhamnulose (R02437, EC 5.3.1.14). Catalysed by L-rhamnose isomerase / sugar isomerase: BH719_03420.
  (S)-Lactate <=> Pyruvate. (S)-Lactate + NAD+ <=> Pyruvate + NADH + H+ (R00703, EC 1.1.1.27). Catalysed by L-lactate dehydrogenase: BH719_02080.

[Modules complete in this genome]
  Phosphate acetyltransferase-acetate kinase pathway, acetyl-CoA => acetate (M00579)
